One subsystem of AGORA2 Escherichia coli 8 0416, a genome-scale metabolic model of Escherichia coli 8 0416, version 2.01: 24 reactions and 38 genes.

1. aconitase (half-reaction A, Citrate hydro-lyase), EC 4.2.1.3
   Citrate <-> cis-Aconitate + H2O  (cytosol)
   Genes: BF06_RS24665 or (BF06_RS17840 and BF06_RS17840)

2. aconitase (half-reaction B, Isocitrate hydro-lyase), EC 4.2.1.3
   cis-Aconitate + H2O <-> Isocitrate  (cytosol)
   Genes: BF06_RS24665 or (BF06_RS17840 and BF06_RS17840)

3. isocitrate dehydrogenase NAD irreversible
   Isocitrate + NAD+ -> 2-Oxoglutarate + CO2 + NADH  (cytosol)

4. 2-oxoglutarate dehydrogenase, EC 1.2.4.2
   2-Oxoglutarate + H+ + Thiamine diphosphate -> 3-Carboxy-1-hydroxypropyl-ThPP + CO2  (cytosol)
   Genes: 1005463.3.770_11.peg or 1005463.3.771_12.peg or 1005463.3.92_13.peg

5. 3-Carboxy-1-hydroxypropyl-ThPP:lipoamide, EC 1.2.4.2
   3-Carboxy-1-hydroxypropyl-ThPP + lipoamide <-> S-Succinyldihydrolipoamide + Thiamine diphosphate  (cytosol)
   Genes: 1005463.3.770_11.peg or 1005463.3.771_12.peg or 1005463.3.92_13.peg

6. Isocitrate Dehydrogenase (NADP), EC 1.1.1.42
   Isocitrate + NADP+ -> 2-Oxoglutarate + CO2 + NADPH  (cytosol)
   Genes: 1005463.3.1394_7.peg

7. Isocitrate lyase, EC 4.1.3.1
   Isocitrate -> glyoxylate + Succinate  (cytosol)
   Genes: 1005463.3.4772_41.peg

8. succinate dehydrogenase
   FAD + Succinate -> FADH2 + Fumarate  (cytosol)

9. fumarate reductase, EC 1.3.99.1
   Fumarate + Menaquinol 8 -> Menaquinone 8 + Succinate  (cytosol)
   Genes: 1005463.3.4964_26.peg or 1005463.3.4965_24.peg

10. succinate dehydrogenase (irreversible) (menaquinone8)
   Menaquinone 8 + Succinate -> Fumarate + Menaquinol 8  (cytosol)
   Genes: 1005463.3.5357_27.peg or 1005463.3.765_29.peg or 1005463.3.766_33.peg

11. fumarate reductase, EC 1.3.99.1
   2-Demethylmenaquinol 8 + Fumarate -> 2-Demethylmenaquinone 8 + Succinate  (cytosol)
   Genes: 1005463.3.4964_26.peg or 1005463.3.4965_24.peg

12. succinate dehydrogenase (irreversible), EC 1.3.5.2
   Ubiquinone-8 + Succinate -> Fumarate + Ubiquinol-8  (cytosol)
   Genes: 1005463.3.5357_27.peg or 1005463.3.765_29.peg or 1005463.3.766_33.peg

13. fumarate reductase, EC 1.3.99.1
   Fumarate + Ubiquinol-8 -> Ubiquinone-8 + Succinate  (cytosol)

14. succinyl-CoA synthetase (ADP-forming), EC 6.2.1.5
   ATP + CoA + Succinate <-> ADP + phosphate + Succinyl-CoA  (cytosol)
   Genes: 1005463.3.772_21.peg or 1005463.3.773_20.peg

15. succinyl-CoA:enzyme N6-(dihydrolipoyl)lysine S-succinyltransferase, irreversible
   dihydrolipoamide + Succinyl-CoA -> S-Succinyldihydrolipoamide + CoA  (cytosol)
   Genes: 1005463.3.770_11.peg or 1005463.3.771_12.peg or 1005463.3.92_13.peg

16. Fumarase, EC 4.2.1.2
   Fumarate + H2O <-> L-malate  (cytosol)
   Genes: 1005463.3.2017_36.peg or 1005463.3.2018_34.peg or 1005463.3.4931_35.peg or 1005463.3.4949_36.peg or 1005463.3.777_37.peg

17. (S)-Malate:FAD oxidoreductase, irreversible
   FAD + L-malate -> FADH2 + Oxaloacetate  (cytosol)
   Genes: BF06_RS12340 or WP_000758066.1

18. Malate Dehydrogenase, EC 1.1.1.299, 1.1.1.37
   L-malate + NAD+ <-> H+ + NADH + Oxaloacetate  (cytosol)
   Genes: 1005463.3.2886_38.peg

19. ITP oxaloacetate carboxy lyase adding ITP phosphoenolpyruvate forming, irreversible
   ITP(3-) + Oxaloacetate -> CO2 + IDP(3-) + Phosphoenolpyruvate  (cytosol)
   Genes: BF06_RS05615

20. Oxaloacetate synthase, reversible, EC 2.3.3.1, 2.3.3.3, 4.1.3.7
   Citrate + CoA + H+ <-> Acetyl-CoA + H2O + Oxaloacetate  (cytosol)
   Genes: 1005463.3.764.peg

21. phosphoenolpyruvate carboxykinase, EC 4.1.1.49
   ATP + Oxaloacetate -> ADP + CO2 + Phosphoenolpyruvate  (cytosol)
   Genes: BF06_RS06945

22. malic enzyme (NAD), EC 1.1.1.38
   L-malate + NAD+ -> CO2 + NADH + Pyruvate  (cytosol)
   Genes: BF06_RS16770 or WP_000433455.1

23. Citrate Lyase, EC 4.1.3.6
   Citrate -> Acetate + Oxaloacetate  (cytosol)
   Genes: BF06_RS22120 or BF06_RS22125 or BF06_RS22115

24. succinate dehyrdogenase, EC 1.3.99.1
   FADH2 + Ubiquinone-8 <-> FAD + Ubiquinol-8  (cytosol)
   Genes: ((WP_000775540.1 or BF06_RS21650 or BF06_RS02670 or BF06_RS00795) and (BF06_RS21645 or BF06_RS02675)) or BF06_RS0125455 or BF06_RS21655

Genes: 1005463.3.770_11.peg, 1005463.3.771_12.peg, 1005463.3.92_13.peg, BF06_RS24665, BF06_RS17840, BF06_RS22120, BF06_RS22125, BF06_RS22115, 1005463.3.4964_26.peg, 1005463.3.4965_24.peg, 1005463.3.2017_36.peg, 1005463.3.2018_34.peg, 1005463.3.4931_35.peg, 1005463.3.4949_36.peg, 1005463.3.777_37.peg, 1005463.3.1394_7.peg, 1005463.3.4772_41.peg, BF06_RS12340, WP_000758066.1, 1005463.3.2886_38.peg, BF06_RS16770, WP_000433455.1, BF06_RS05615, 1005463.3.764.peg, BF06_RS06945, WP_000775540.1, BF06_RS21650, BF06_RS02670, BF06_RS00795, BF06_RS21645, BF06_RS02675, BF06_RS0125455, BF06_RS21655, 1005463.3.5357_27.peg, 1005463.3.765_29.peg, 1005463.3.766_33.peg, 1005463.3.772_21.peg, 1005463.3.773_20.peg

Subsystem: Citric acid cycle